One subsystem of 61645.240 (emmamglass/ProbioticsAndWomensHealth), a genome-scale metabolic model of Enterobacter asburiae: 3 reactions and 8 genes.
The model file names no subsystems; reactions are grouped by the subsystem or pathway that their identifiers have in BiGG, VMH, KEGG or MetaCyc, so a group may be only a fragment of its pathway.
Gene identifiers with a prefix, such as enx:NI40_001430, appear to be sequence matches in KEGG and can belong to other species.

- L-Alanine <=> D-Alanine in the cytosol. ALAR (EC 5.1.1.1), encoded by enx:NI40_001430 or rrs:RoseRS_2559 or enx:NI40_013315.
- 2 D-Alanine + ATP => Ala-Ala + ADP + Phosphate + H+ in the cytosol. ALAALAr (EC 6.3.2.4), encoded by enx:NI40_003525 or gme:Gmet_0415 or eau:DI57_13965.
- (Ribitol phosphate)n + ATP + D-Alanine <=> O-D-Alanyl-poly(ribitol phosphate) + PPi + AMP + H+ in the cytosol. D-Alanine:poly(ribitol phosphate) ligase (AMP-forming) (EC 6.1.1.13), encoded by eau:DI57_10905 or eau:DI57_10910.

Subsystem: D-Alanine metabolism